# Nucleotide metabolism - Mycobacterium noviomagense
KEGG pathway mnv01232
Organism: Mycobacterium noviomagense (Prokaryotes > Bacteria > Actinomycetota > Mycobacterium)
Projected from a reference pathway through KEGG orthologs, so not all of it need apply to this organism.
Only part of this genome's gene assignments is listed here.
Class: Pathway map

## Deoxyribonucleotide biosynthesis, ADP/GDP/CDP/UDP => dATP/dGTP/dCTP/dUTP (module M00053, complete in this genome)
Step 1: ADP => dADP. dADP + Thioredoxin disulfide + H2O <=> Thioredoxin + ADP (R02017, EC 1.17.4.1). Catalysed by ribonucleoside-diphosphate reductase alpha chain: nrdE (MNVI_30600); ribonucleoside-diphosphate reductase beta chain: MNVI_19780, nrdF2 (MNVI_30630).
Step 2: dADP <=> dATP. ATP + dADP <=> ADP + dATP (R01137, EC 2.7.4.6). Catalysed by nucleoside-diphosphate kinase: ndkA (MNVI_01580).
Step 3: New starting compound: GDP => dGDP. dGDP + Thioredoxin disulfide + H2O <=> GDP + Thioredoxin (R02019, EC 1.17.4.1). Catalysed by ribonucleoside-diphosphate reductase alpha chain: nrdE; ribonucleoside-diphosphate reductase beta chain: MNVI_19780, nrdF2.
Step 4: dGDP <=> dGTP. ATP + dGDP <=> ADP + dGTP (R01857, EC 2.7.4.6). Catalysed by nucleoside-diphosphate kinase: ndkA.
Step 5: New starting compound: CDP => dCDP. dCDP + Thioredoxin disulfide + H2O <=> Thioredoxin + CDP (R02024, EC 1.17.4.1). Catalysed by ribonucleoside-diphosphate reductase alpha chain: nrdE; ribonucleoside-diphosphate reductase beta chain: MNVI_19780, nrdF2.
Step 6: dCDP <=> dCTP. ATP + dCDP <=> ADP + dCTP (R02326, EC 2.7.4.6). Catalysed by nucleoside-diphosphate kinase: ndkA.
Step 7: New starting compound: UDP <=> dUDP. dUDP + Thioredoxin disulfide + H2O <=> Thioredoxin + UDP (R02018, EC 1.17.4.1). Catalysed by ribonucleoside-diphosphate reductase alpha chain: nrdE; ribonucleoside-diphosphate reductase beta chain: MNVI_19780, nrdF2.
Step 8: dUDP <=> dUTP. ATP + dUDP <=> ADP + dUTP (R02331, EC 2.7.4.6). Catalysed by nucleoside-diphosphate kinase: ndkA.

## Pyrimidine deoxyribonucleotide biosynthesis, UDP => dTTP (module M00938, complete in this genome)
Step 1: UDP <=> dUDP. Reaction R02018 (nrdE, MNVI_19780, nrdF2), as in step 7 of module M00053.
Step 2: dUDP <=> dUTP. Reaction R02331 (ndkA), as in step 8 of module M00053.
Step 3: dUTP => dUMP. dUTP + H2O <=> dUMP + Diphosphate (R02100, EC 3.6.1.23). Catalysed by dUTP diphosphatase: dut (MNVI_34410).
Step 4: dUMP => dTMP. dUMP + 5,10-Methylenetetrahydrofolate <=> Dihydrofolate + dTMP (R02101, EC 2.1.1.45). Catalysed by thymidylate synthase: thyA (MNVI_33540). Alternatively: 5,10-Methylenetetrahydrofolate + dUMP + NADPH + H+ <=> Tetrahydrofolate + dTMP + NADP+ (R06613, EC 2.1.1.148). Catalysed by thymidylate synthase (FAD): thyX (MNVI_33700).
Step 5: dTMP => dTDP. ATP + dTMP <=> ADP + dTDP (R02094, EC 2.7.4.9). Catalysed by dTMP kinase: tmk (MNVI_28330).
Step 6: dTDP <=> dTTP. ATP + dTDP <=> ADP + dTTP (R02093, EC 2.7.4.6). Catalysed by nucleoside-diphosphate kinase: ndkA.

## Pyrimidine ribonucleotide biosynthesis, UMP => UDP/UTP,CDP/CTP (module M00052, complete in this genome)
Step 1: UMP <=> UDP. ATP + UMP <=> ADP + UDP (R00158, EC 2.7.4.22). Catalysed by uridylate kinase: pyrH (MNVI_32460).
Step 2: UDP <=> UTP. ATP + UDP <=> ADP + UTP (R00156, EC 2.7.4.6). Catalysed by nucleoside-diphosphate kinase: ndkA.
Step 3: UTP => CTP. ATP + UTP + Ammonia <=> ADP + Orthophosphate + CTP (R00571, EC 6.3.4.2). Catalysed by CTP synthase: pyrG (MNVI_39520). Alternatively: ATP + UTP + L-Glutamine + H2O <=> ADP + Orthophosphate + CTP + L-Glutamate (R00573, EC 6.3.4.2). Catalysed by CTP synthase: pyrG.
Step 4: CTP <=> CDP. ATP + CDP <=> ADP + CTP (R00570, EC 2.7.4.6). Catalysed by nucleoside-diphosphate kinase: ndkA.

## Adenine ribonucleotide biosynthesis, IMP => ADP,ATP (module M00049, complete in this genome)
Step 1: IMP => N6-(1,2-Dicarboxyethyl)-AMP. GTP + IMP + L-Aspartate <=> GDP + Orthophosphate + N6-(1,2-Dicarboxyethyl)-AMP (R01135, EC 6.3.4.4). Catalysed by adenylosuccinate synthase: purA (MNVI_21490).
Step 2: N6-(1,2-Dicarboxyethyl)-AMP => AMP. N6-(1,2-Dicarboxyethyl)-AMP <=> Fumarate + AMP (R01083, EC 4.3.2.2). Catalysed by adenylosuccinate lyase: purB (MNVI_11100).
Step 3: AMP <=> ADP. ATP + AMP <=> 2 ADP (R00127, EC 2.7.4.3). Catalysed by adenylate kinase: adk (MNVI_25850).
Step 4: ADP <=> ATP. ATP + NDP <=> ADP + Nucleoside triphosphate (R00331, EC 2.7.4.6). Catalysed by nucleoside-diphosphate kinase: ndkA.

## Guanine ribonucleotide biosynthesis, IMP => GDP,GTP (module M00050, partly present)
Step 1: IMP => Xanthosine 5'-phosphate. Reaction R01130.
Step 2: Xanthosine 5'-phosphate => GMP. ATP + Xanthosine 5'-phosphate + Ammonia <=> AMP + Diphosphate + GMP (R01230, EC 6.3.5.2). Catalysed by GMP synthase (glutamine-hydrolysing): guaA (MNVI_26830). Alternatively: ATP + Xanthosine 5'-phosphate + L-Glutamine + H2O <=> AMP + Diphosphate + GMP + L-Glutamate (R01231, EC 6.3.5.2). Catalysed by GMP synthase (glutamine-hydrolysing): guaA.
Step 3: GMP <=> GDP. ATP + GMP <=> ADP + GDP (R00332, EC 2.7.4.8). Catalysed by guanylate kinase: gmk (MNVI_36940).
Step 4: GDP <=> GTP. ATP + GDP <=> ADP + GTP (R00330, EC 2.7.4.6). Catalysed by nucleoside-diphosphate kinase: ndkA.

## Further reactions
Adenosine => Inosine. Adenosine + H2O <=> Inosine + Ammonia (R01560, EC 3.5.4.4). Catalysed by adenosine deaminase: add (MNVI_27410); purine-nucleoside/S-methyl-5'-thioadenosine phosphorylase / adenosine deaminase: MNVI_43780.
Inosine <=> Hypoxanthine. Inosine + Orthophosphate <=> Hypoxanthine + alpha-D-Ribose 1-phosphate (R01863, EC 2.4.2.1). Catalysed by purine-nucleoside phosphorylase: punA (MNVI_27530); purine-nucleoside/S-methyl-5'-thioadenosine phosphorylase / adenosine deaminase: MNVI_43780.
Guanosine <=> Guanine. Guanosine + Orthophosphate <=> Guanine + alpha-D-Ribose 1-phosphate (R02147, EC 2.4.2.1). Catalysed by purine-nucleoside phosphorylase: punA; purine-nucleoside/S-methyl-5'-thioadenosine phosphorylase / adenosine deaminase: MNVI_43780.
Adenine <=> AMP. AMP + Diphosphate <=> Adenine + 5-Phospho-alpha-D-ribose 1-diphosphate (R00190, EC 2.4.2.7). Catalysed by adenine phosphoribosyltransferase: apt (MNVI_36270).
Hypoxanthine => IMP. IMP + Diphosphate <=> Hypoxanthine + 5-Phospho-alpha-D-ribose 1-diphosphate (R01132, EC 2.4.2.8). Catalysed by hypoxanthine phosphoribosyltransferase: hpt (MNVI_13040).
dGTP => Deoxyguanosine. dGTP + H2O <=> Deoxyguanosine + Triphosphate (R01856, EC 3.1.5.1). Catalysed by dGTPase: dgt (MNVI_00490).
Deoxyguanosine <=> Guanine. Deoxyguanosine + Orthophosphate <=> Guanine + 2-Deoxy-D-ribose 1-phosphate (R01969, EC 2.4.2.1). Catalysed by purine-nucleoside phosphorylase: punA.
Guanine => GMP. GMP + Diphosphate <=> Guanine + 5-Phospho-alpha-D-ribose 1-diphosphate (R01229, EC 2.4.2.8). Catalysed by hypoxanthine phosphoribosyltransferase: hpt.
dGMP <=> dGDP. ATP + dGMP <=> ADP + dGDP (R02090, EC 2.7.4.8). Catalysed by guanylate kinase: gmk.
Uracil => UMP. UMP + Diphosphate <=> Uracil + 5-Phospho-alpha-D-ribose 1-diphosphate (R00966, EC 2.4.2.9). Catalysed by uracil phosphoribosyltransferase: upp (MNVI_27510); pyrimidine operon attenuation protein / uracil phosphoribosyltransferase: pyrR (MNVI_36820).
CMP <=> CDP. ATP + CMP <=> ADP + CDP (R00512, EC 2.7.4.25). Catalysed by CMP/dCMP kinase: cmk (MNVI_39600).
Cytidine => Uridine. Cytidine + H2O <=> Uridine + Ammonia (R01878, EC 3.5.4.5). Catalysed by cytidine deaminase: cdd (MNVI_27390).
dUMP => dUDP. ATP + dUMP <=> ADP + dUDP (R02098, EC 2.7.4.9). Catalysed by dTMP kinase: tmk.
dCMP <=> dCDP. ATP + dCMP <=> ADP + dCDP (R01665, EC 2.7.4.25). Catalysed by CMP/dCMP kinase: cmk.
Deoxycytidine => Deoxyuridine. Deoxycytidine + H2O <=> Deoxyuridine + Ammonia (R02485, EC 3.5.4.5). Catalysed by cytidine deaminase: cdd.
dCTP => dUTP. dCTP + H2O <=> dUTP + Ammonia (R02325, EC 3.5.4.13). Catalysed by dCTP deaminase: dcd (MNVI_20930).
Thymidine <=> Thymine. Thymidine + Orthophosphate <=> Thymine + 2-Deoxy-D-ribose 1-phosphate (R01570, EC 2.4.2.4). Catalysed by thymidine phosphorylase: deoA (MNVI_27400).
dTTP => dTMP. dTTP + H2O <=> dTMP + Diphosphate (R11323, EC 3.6.1.9). Catalysed by nucleoside triphosphate diphosphatase: mazG (MNVI_06860).
Inosine => Hypoxanthine. Inosine + H2O <=> Hypoxanthine + D-Ribose (R01770, EC 3.2.2.1). Catalysed by purine nucleosidase: MNVI_26860.
Adenosine <=> AMP. ATP + Adenosine <=> ADP + AMP (R00185, EC 2.7.1.20). Catalysed by adenosine kinase: adoK (MNVI_44340).
Adenosine => Adenine. Adenosine + H2O <=> Adenine + D-Ribose (R01245, EC 3.2.2.1). Catalysed by purine nucleosidase: MNVI_26860.
Adenosine <=> Adenine. Adenosine + Orthophosphate <=> Adenine + alpha-D-Ribose 1-phosphate (R01561, EC 2.4.2.1). Catalysed by purine-nucleoside phosphorylase: punA; purine-nucleoside/S-methyl-5'-thioadenosine phosphorylase / adenosine deaminase: MNVI_43780.
Xanthine => Xanthosine 5'-phosphate. Xanthosine 5'-phosphate + Diphosphate <=> Xanthine + 5-Phospho-alpha-D-ribose 1-diphosphate (R02142, EC 2.4.2.8). Catalysed by hypoxanthine phosphoribosyltransferase: hpt.
Xanthosine => Xanthine. Xanthosine + H2O <=> Xanthine + D-Ribose (R02143, EC 3.2.2.1). Catalysed by purine nucleosidase: MNVI_26860.
Xanthosine <=> Xanthine. Xanthosine + Orthophosphate <=> Xanthine + alpha-D-Ribose 1-phosphate (R02297, EC 2.4.2.1). Catalysed by purine-nucleoside phosphorylase: punA.
ATP => AMP. ATP + H2O <=> AMP + Diphosphate (R00087, EC 3.6.1.9). Catalysed by nucleoside triphosphate diphosphatase: mazG.
GTP => GMP. GTP + H2O <=> GMP + Diphosphate (R00426, EC 3.6.1.9). Catalysed by nucleoside triphosphate diphosphatase: mazG.
UTP => UMP. UTP + H2O <=> UMP + Diphosphate (R00662, EC 3.6.1.9). Catalysed by nucleoside triphosphate diphosphatase: mazG.
CTP => CMP. CTP + H2O <=> CMP + Diphosphate (R00515, EC 3.6.1.9). Catalysed by nucleoside triphosphate diphosphatase: mazG.
Guanosine => Guanine. Guanosine + H2O <=> Guanine + D-Ribose (R01677, EC 3.2.2.1). Catalysed by purine nucleosidase: MNVI_26860.
XTP => Xanthosine 5'-phosphate. XTP + H2O <=> Xanthosine 5'-phosphate + Diphosphate (R02720, EC 3.6.1.66). Catalysed by XTP/dITP diphosphohydrolase: rdgB (MNVI_03230).
dIDP <=> dITP. ATP + dIDP <=> ADP + dITP (R03530, EC 2.7.4.6). Catalysed by nucleoside-diphosphate kinase: ndkA.
dITP => 2'-Deoxyinosine 5'-phosphate. dITP + H2O <=> 2'-Deoxyinosine 5'-phosphate + Diphosphate (R03531, EC 3.6.1.66). Catalysed by XTP/dITP diphosphohydrolase: rdgB.
Deoxyinosine <=> Hypoxanthine. Deoxyinosine + Orthophosphate <=> Hypoxanthine + 2-Deoxy-D-ribose 1-phosphate (R02748, EC 2.4.2.1). Catalysed by purine-nucleoside phosphorylase: punA.
IDP <=> ITP. ATP + IDP <=> ADP + ITP (R00722, EC 2.7.4.6). Catalysed by nucleoside-diphosphate kinase: ndkA.
dAMP <=> dADP. ATP + dAMP <=> ADP + dADP (R01547, EC 2.7.4.3). Catalysed by adenylate kinase: adk.
Deoxyadenosine => Deoxyinosine. Deoxyadenosine + H2O <=> Deoxyinosine + Ammonia (R02556, EC 3.5.4.4). Catalysed by adenosine deaminase: add.
Deoxyadenosine <=> Adenine. Deoxyadenosine + Orthophosphate <=> Adenine + 2-Deoxy-D-ribose 1-phosphate (R02557, EC 2.4.2.1). Catalysed by purine-nucleoside phosphorylase: punA.

## Modules complete in this genome
Adenine ribonucleotide biosynthesis, IMP => ADP,ATP (M00049)
Pyrimidine ribonucleotide biosynthesis, UMP => UDP/UTP,CDP/CTP (M00052)
Deoxyribonucleotide biosynthesis, ADP/GDP/CDP/UDP => dATP/dGTP/dCTP/dUTP (M00053)
Pyrimidine deoxyribonucleotide biosynthesis, UDP => dTTP (M00938)
